Galactose metabolism in Holdemanella biformis (metagenomic species pangenome msp_0648)
Subsystem of Gut microbiome atlas model msp_0648, a genome-scale metabolic model of Holdemanella biformis (metagenomic species pangenome msp_0648). It holds 16 reactions.
The model file names no subsystems; reactions are grouped by the subsystem or pathway that their identifiers have in BiGG, VMH, KEGG or MetaCyc, so a group may be only a fragment of its pathway.

- UDP-glucose <=> UDP-galactose in the cytosol. UDPglucose 4-epimerase (EC 5.1.3.2), no gene assigned.
- UDP-glucose + D-Galactose 1-phosphate <=> UDP-galactose + Glucose-1-phosphate in the cytosol. UDPglucose:alpha-D-galactose-1-phosphate uridylyltransferase (EC 2.7.7.12), no gene assigned.
- H2O + Sucrose => D-Glucose + D-Fructose in the cytosol. alpha-D-Glucoside glucohydrolase (EC 3.2.1.20, 3.2.1.26, 3.2.1.48), no gene assigned.
- ATP + Galactose => ADP + D-Galactose 1-phosphate in the cytosol. ATP:D-galactose 1-phosphotransferase (EC 2.7.1.6), no gene assigned.
- H2O + Melitose => D-Fructose + Melibiose in the cytosol. Raffinose fructohydrolase (EC 3.2.1.26), no gene assigned.
- ATP + D-Tagatose 6-phosphate => ADP + D-Tagatose 1,6-biphosphate in the cytosol. ATP:D-tagatose-6-phosphate 1-phosphotransferase (EC 2.7.1.11, 2.7.1.144, 2.7.1.145, 2.7.1.56), no gene assigned.
- D-Tagatose 1,6-biphosphate <=> Glycerone-phosphate + Glyceraldehyde3-phosphate in the cytosol. D-Tagatose 1,6-bisphosphate triosephosphate lyase (EC 4.1.2.40), no gene assigned.
- ITP + D-Tagatose 6-phosphate <=> IDP + D-Tagatose 1,6-biphosphate in the cytosol. ITP:D-Tagatose 6-phosphate 1-phosphotransferase (EC 2.7.1.11), no gene assigned.
- CTP + D-Tagatose 6-phosphate => CDP + D-Tagatose 1,6-biphosphate in the cytosol. CTP:D-Tagatose 6-phosphate 1-phosphotransferase (EC 2.7.1.11), no gene assigned.
- UTP + D-Tagatose 6-phosphate => UDP + D-Tagatose 1,6-biphosphate in the cytosol. UTP:D-Tagatose 6-phosphate 1-phosphotransferase (EC 2.7.1.11), no gene assigned.
- H2O + Stachyose => D-Fructose + Manninotriose in the cytosol. Stachyose fructohydrolase (EC 3.2.1.26), no gene assigned.
- H+ + LACT + Protein N-pros-phosphohistidine => Lactose-6-phosphate + Protein histidine in the cytosol. Protein-N(pai)-phosphohistidine:sugar N(pai)-phosphotransferase (EC 2.7.1.69), no gene assigned.
- H2O + Lactose-6-phosphate => beta-D-Glucose + 6-Phospho-D-galactose in the cytosol. Lactose 6-phosphate 6-phosphogalactohydrolase (EC 3.2.1.85), no gene assigned.
- H+ + Dulcose + Protein N-pros-phosphohistidine => Galactitol 1-phosphate + Protein histidine in the cytosol. Protein-N(pai)-phosphohistidine:sugar N(pai)-phosphotransferase (EC 2.7.1.69), no gene assigned.
- H+ + N-Acetyl-D-chondrosamine + Protein N-pros-phosphohistidine => N-Acetyl-D-galactosamine 6-phosphate + Protein histidine in the cytosol. Protein-N(pai)-phosphohistidine:N-Acetyl-D-galactosamine (EC 2.7.1.69), no gene assigned.
- H+ + D-Chondrosamine + Protein N-pros-phosphohistidine => D-Galactosamine 6-phosphate + Protein histidine in the cytosol. Protein-N(pai)-phosphohistidine:D-Galactosamine (EC 2.7.1.69), no gene assigned.